370_genome (pavan-kumar-s/community_modelling), a genome-scale metabolic model of an organism or community that the file does not name: subsystems with one or two reactions (part 3 of 3)

dTDP-L-mycarose biosynthesis
- Glucose-1-phosphate + TTP <=> PPi + dTDPglucose in the cytosol. dTTP:alpha-D-glucose-1-phosphate thymidylyltransferase (EC 2.7.7.24), encoded by NODE_1_21750_22619 or NODE_2_599529_598669.
- dTDPglucose => H2O + dTDP-4-oxo-6-deoxy-D-glucose in the cytosol. dTDPglucose 4,6-hydro-lyase (EC 4.2.1.46), encoded by NODE_1_18338_19264 or NODE_2_602118_601192.

dTDP-L-megosamine biosynthesis
- Glucose-1-phosphate + TTP <=> PPi + dTDPglucose in the cytosol. dTTP:alpha-D-glucose-1-phosphate thymidylyltransferase (EC 2.7.7.24), encoded by NODE_1_21750_22619 or NODE_2_599529_598669.
- dTDPglucose => H2O + dTDP-4-oxo-6-deoxy-D-glucose in the cytosol. dTDPglucose 4,6-hydro-lyase (EC 4.2.1.46), encoded by NODE_1_18338_19264 or NODE_2_602118_601192.

dTDP-4-O-demethyl-beta-L-noviose biosynthesis
- Glucose-1-phosphate + TTP <=> PPi + dTDPglucose in the cytosol. dTTP:alpha-D-glucose-1-phosphate thymidylyltransferase (EC 2.7.7.24), encoded by NODE_1_21750_22619 or NODE_2_599529_598669.
- dTDPglucose => H2O + dTDP-4-oxo-6-deoxy-D-glucose in the cytosol. dTDPglucose 4,6-hydro-lyase (EC 4.2.1.46), encoded by NODE_1_18338_19264 or NODE_2_602118_601192.

dTDP-D-beta-fucofuranose biosynthesis
- Glucose-1-phosphate + TTP <=> PPi + dTDPglucose in the cytosol. dTTP:alpha-D-glucose-1-phosphate thymidylyltransferase (EC 2.7.7.24), encoded by NODE_1_21750_22619 or NODE_2_599529_598669.
- dTDPglucose => H2O + dTDP-4-oxo-6-deoxy-D-glucose in the cytosol. dTDPglucose 4,6-hydro-lyase (EC 4.2.1.46), encoded by NODE_1_18338_19264 or NODE_2_602118_601192.

dTDP-N-acetylthomosamine biosynthesis
- Glucose-1-phosphate + TTP <=> PPi + dTDPglucose in the cytosol. dTTP:alpha-D-glucose-1-phosphate thymidylyltransferase (EC 2.7.7.24), encoded by NODE_1_21750_22619 or NODE_2_599529_598669.
- dTDPglucose => H2O + dTDP-4-oxo-6-deoxy-D-glucose in the cytosol. dTDPglucose 4,6-hydro-lyase (EC 4.2.1.46), encoded by NODE_1_18338_19264 or NODE_2_602118_601192.

dTDP-N-acetylviosamine biosynthesis
- Glucose-1-phosphate + TTP <=> PPi + dTDPglucose in the cytosol. dTTP:alpha-D-glucose-1-phosphate thymidylyltransferase (EC 2.7.7.24), encoded by NODE_1_21750_22619 or NODE_2_599529_598669.
- dTDPglucose => H2O + dTDP-4-oxo-6-deoxy-D-glucose in the cytosol. dTDPglucose 4,6-hydro-lyase (EC 4.2.1.46), encoded by NODE_1_18338_19264 or NODE_2_602118_601192.

dTDP-3-acetamido-3,6-dideoxy-alpha-D-glucose biosynthesis
- Glucose-1-phosphate + TTP <=> PPi + dTDPglucose in the cytosol. dTTP:alpha-D-glucose-1-phosphate thymidylyltransferase (EC 2.7.7.24), encoded by NODE_1_21750_22619 or NODE_2_599529_598669.
- dTDPglucose => H2O + dTDP-4-oxo-6-deoxy-D-glucose in the cytosol. dTDPglucose 4,6-hydro-lyase (EC 4.2.1.46), encoded by NODE_1_18338_19264 or NODE_2_602118_601192.

dTDP-6-deoxy-alpha-D-allose biosynthesis
- Glucose-1-phosphate + TTP <=> PPi + dTDPglucose in the cytosol. dTTP:alpha-D-glucose-1-phosphate thymidylyltransferase (EC 2.7.7.24), encoded by NODE_1_21750_22619 or NODE_2_599529_598669.
- dTDPglucose => H2O + dTDP-4-oxo-6-deoxy-D-glucose in the cytosol. dTDPglucose 4,6-hydro-lyase (EC 4.2.1.46), encoded by NODE_1_18338_19264 or NODE_2_602118_601192.

dTDP-alpha-D-mycaminose biosynthesis
- Glucose-1-phosphate + TTP <=> PPi + dTDPglucose in the cytosol. dTTP:alpha-D-glucose-1-phosphate thymidylyltransferase (EC 2.7.7.24), encoded by NODE_1_21750_22619 or NODE_2_599529_598669.
- dTDPglucose => H2O + dTDP-4-oxo-6-deoxy-D-glucose in the cytosol. dTDPglucose 4,6-hydro-lyase (EC 4.2.1.46), encoded by NODE_1_18338_19264 or NODE_2_602118_601192.

dTDP-beta-L-4-epi-vancosamine biosynthesis
- Glucose-1-phosphate + TTP <=> PPi + dTDPglucose in the cytosol. dTTP:alpha-D-glucose-1-phosphate thymidylyltransferase (EC 2.7.7.24), encoded by NODE_1_21750_22619 or NODE_2_599529_598669.
- dTDPglucose => H2O + dTDP-4-oxo-6-deoxy-D-glucose in the cytosol. dTDPglucose 4,6-hydro-lyase (EC 4.2.1.46), encoded by NODE_1_18338_19264 or NODE_2_602118_601192.

dTDP-beta-L-digitoxose biosynthesis
- Glucose-1-phosphate + TTP <=> PPi + dTDPglucose in the cytosol. dTTP:alpha-D-glucose-1-phosphate thymidylyltransferase (EC 2.7.7.24), encoded by NODE_1_21750_22619 or NODE_2_599529_598669.
- dTDPglucose => H2O + dTDP-4-oxo-6-deoxy-D-glucose in the cytosol. dTDPglucose 4,6-hydro-lyase (EC 4.2.1.46), encoded by NODE_1_18338_19264 or NODE_2_602118_601192.

dTDP-D-ravidosamine and dTDP-4-acetyl-D-ravidosamine biosynthesis
- Glucose-1-phosphate + TTP <=> PPi + dTDPglucose in the cytosol. dTTP:alpha-D-glucose-1-phosphate thymidylyltransferase (EC 2.7.7.24), encoded by NODE_1_21750_22619 or NODE_2_599529_598669.
- dTDPglucose => H2O + dTDP-4-oxo-6-deoxy-D-glucose in the cytosol. dTDPglucose 4,6-hydro-lyase (EC 4.2.1.46), encoded by NODE_1_18338_19264 or NODE_2_602118_601192.

dTDP-L-daunosamine biosynthesis
- Glucose-1-phosphate + TTP <=> PPi + dTDPglucose in the cytosol. dTTP:alpha-D-glucose-1-phosphate thymidylyltransferase (EC 2.7.7.24), encoded by NODE_1_21750_22619 or NODE_2_599529_598669.
- dTDPglucose => H2O + dTDP-4-oxo-6-deoxy-D-glucose in the cytosol. dTDPglucose 4,6-hydro-lyase (EC 4.2.1.46), encoded by NODE_1_18338_19264 or NODE_2_602118_601192.

DIBOA-glucoside biosynthesis
- Indoleglycerol phosphate <=> indol + Glyceraldehyde3-phosphate in the cytosol. (1S,2R)-1-C-(indol-3-yl)glycerol 3-phosphate D-glyceraldehyde-3-phosphate-lyase (EC 4.2.1.20), encoded by NODE_1_654556_655260 and NODE_1_653210_654400.

glycerol degradation III
- H+ + NADH + Propanal <=> NAD + Optal in the cytosol. Propane-1,3-diol:NAD+ 1-oxidoreductase (EC 1.1.1.1), encoded by NODE_2_349092_348025.
- NAD + 1,3-Propanediol <=> H+ + NADH + 3-Hydroxypropanal in the cytosol. propane-1,3-diol:NAD+ 1-oxidoreductase (EC 1.1.1.202), encoded by NODE_2_349173_348031.

glutaryl-CoA degradation
- H+ + FAD + Glutaryl-CoA => CO2 + Crotonyl-CoA + FADH2 in the cytosol. Glutaryl-CoA:(acceptor) 2,3-oxidoreductase (decarboxylating) (EC 1.3.8.6), encoded by NODE_2_264072_262264 or NODE_3_23085_24905.

L-arabinose degradation IV
- L-Arabinonate => H2O + 2-Dehydro-3-deoxy-L-pentonate in the cytosol. L-Arabinonate hydro-lyase (EC 4.2.1.25), encoded by NODE_2_202872_201013.

1,2-propanediol biosynthesis from lactate (engineered)
- NADP + 1,2-Propanediol <=> H+ + NADPH + Lactaldehyde in the cytosol. Propane-1,2-diol:NAD+ 1-oxidoreductase (EC 1.1.1.21, 1.1.1.139), encoded by NODE_1_1231051_1231869.
- NADP + (2S)-propane-1,2-diol <=> H+ + NADPH + L-Lactaldehyde in the cytosol. Propane-1,2-diol:NAD+ 1-oxidoreductase (EC 1.1.1.21, 1.1.1.139), encoded by NODE_1_1231051_1231869.

C20 prostanoid biosynthesis
- NAD + Dinoprostone <=> H+ + NADH + (5Z,13E)-11alpha-Hydroxy-9,15-dioxoprost-13-enoate in the cytosol. (5Z,13E)-(15S)-11alpha,15-Dihydroxy-9-oxoprost-13-enoate:NAD+15-oxidoreductase (EC 1.1.1.141), encoded by NODE_1_924438_923737.
- NAD + PGF2a <=> H+ + NADH + 15-Keto-PGF2a in the cytosol. (5Z,13E)-(15S)-9alpha,11alpha,15-Trihydroxyprosta-5,13-dienoate:NAD+ 15-oxidoreductase (EC 1.1.1.141), encoded by NODE_1_924438_923737.

capsiconiate biosynthesis
- NADP + Coniferol <=> H+ + NADPH + Ferulaldehyde in the cytosol. coniferyl alcohol:NADP+ oxidoreductase (EC 1.1.1.195), encoded by NODE_1_171396_172382.

m-cresol degradation
- NAD + 2-phenylethanol <=> H+ + NADH + alpha-Tolualdehyde in the cytosol. Phenylethylalcohol:NAD+ oxidoreductase (EC 1.1.1.1), encoded by NODE_2_349092_348025.
- NAD + Tyrosol <=> H+ + NADH + 4-Hydroxyphenylacetaldehyde in the cytosol. 4-Hydroxyphenylethanol:NAD+ oxidoreductase (EC 1.1.1.1), encoded by NODE_2_349092_348025.

1,3-dimethylbenzene degradation to 3-methylbenzoate
- NAD + 2-phenylethanol <=> H+ + NADH + alpha-Tolualdehyde in the cytosol. Phenylethylalcohol:NAD+ oxidoreductase (EC 1.1.1.1), encoded by NODE_2_349092_348025.
- NAD + Tyrosol <=> H+ + NADH + 4-Hydroxyphenylacetaldehyde in the cytosol. 4-Hydroxyphenylethanol:NAD+ oxidoreductase (EC 1.1.1.1), encoded by NODE_2_349092_348025.

1,4-dimethylbenzene degradation to 4-methylbenzoate
- NAD + 2-phenylethanol <=> H+ + NADH + alpha-Tolualdehyde in the cytosol. Phenylethylalcohol:NAD+ oxidoreductase (EC 1.1.1.1), encoded by NODE_2_349092_348025.
- NAD + Tyrosol <=> H+ + NADH + 4-Hydroxyphenylacetaldehyde in the cytosol. 4-Hydroxyphenylethanol:NAD+ oxidoreductase (EC 1.1.1.1), encoded by NODE_2_349092_348025.

3-chlorotoluene degradation II
- NAD + 2-phenylethanol <=> H+ + NADH + alpha-Tolualdehyde in the cytosol. Phenylethylalcohol:NAD+ oxidoreductase (EC 1.1.1.1), encoded by NODE_2_349092_348025.
- NAD + Tyrosol <=> H+ + NADH + 4-Hydroxyphenylacetaldehyde in the cytosol. 4-Hydroxyphenylethanol:NAD+ oxidoreductase (EC 1.1.1.1), encoded by NODE_2_349092_348025.

salicortin biosynthesis
- NAD + 2-phenylethanol <=> H+ + NADH + alpha-Tolualdehyde in the cytosol. Phenylethylalcohol:NAD+ oxidoreductase (EC 1.1.1.1), encoded by NODE_2_349092_348025.
- NAD + Tyrosol <=> H+ + NADH + 4-Hydroxyphenylacetaldehyde in the cytosol. 4-Hydroxyphenylethanol:NAD+ oxidoreductase (EC 1.1.1.1), encoded by NODE_2_349092_348025.

salicin biosynthesis
- NAD + 2-phenylethanol <=> H+ + NADH + alpha-Tolualdehyde in the cytosol. Phenylethylalcohol:NAD+ oxidoreductase (EC 1.1.1.1), encoded by NODE_2_349092_348025.
- NAD + Tyrosol <=> H+ + NADH + 4-Hydroxyphenylacetaldehyde in the cytosol. 4-Hydroxyphenylethanol:NAD+ oxidoreductase (EC 1.1.1.1), encoded by NODE_2_349092_348025.

2,5-xylenol and 3,5-xylenol degradation
- NAD + 2-phenylethanol <=> H+ + NADH + alpha-Tolualdehyde in the cytosol. Phenylethylalcohol:NAD+ oxidoreductase (EC 1.1.1.1), encoded by NODE_2_349092_348025.
- NAD + Tyrosol <=> H+ + NADH + 4-Hydroxyphenylacetaldehyde in the cytosol. 4-Hydroxyphenylethanol:NAD+ oxidoreductase (EC 1.1.1.1), encoded by NODE_2_349092_348025.

toluene degradation to benzoate
- NAD + 2-phenylethanol <=> H+ + NADH + alpha-Tolualdehyde in the cytosol. Phenylethylalcohol:NAD+ oxidoreductase (EC 1.1.1.1), encoded by NODE_2_349092_348025.
- NAD + Tyrosol <=> H+ + NADH + 4-Hydroxyphenylacetaldehyde in the cytosol. 4-Hydroxyphenylethanol:NAD+ oxidoreductase (EC 1.1.1.1), encoded by NODE_2_349092_348025.

spermine biosynthesis
- S-Adenosylmethioninamine + Spermidine <=> H+ + 5-Methylthioadenosine + Spermine in the cytosol. S-adenosylmethioninamine:spermidine 3-aminopropyltransferase (EC 2.5.1.16), encoded by NODE_1_1149078_1147741.

creatinine degradation II
- H+ + H2O + Creatinine => NH3 + N-Methylhydantoin in the cytosol. Creatinine iminohydrolase (EC 3.5.4.21), encoded by NODE_2_151332_152522.

D-galactonate degradation
- D-Galactonate => H2O + 2-Dehydro-3-deoxy-D-galactonate in the cytosol. D-Galactonate hydro-lyase (EC 4.2.1.140, 4.2.1.6), encoded by NODE_2_202872_201013.

thiamine diphosphate biosynthesis II (Bacillus)
- 4-Methyl-5--2-phosphoethyl-thiazole + 4-Amino-2-methyl-5-diphosphomethylpyrimidine => PPi + Thiamine phosphate in the cytosol. 2-methyl-4-amino-5-hydroxymethylpyrimidine-diphosphate:4-methyl-5-(2-phosphoethyl)-thiazole 2-methyl-4-aminopyridine-5-methenyltransferase (EC 2.5.1.3), encoded by NODE_2_21352_24102.
- H+ + 4-Amino-2-methyl-5-diphosphomethylpyrimidine + 2-(2-Carboxy-4-methylthiazol-5-yl)ethyl phosphate => CO2 + PPi + Thiamine phosphate in the cytosol. thiamine-phosphate diphosphorylase (EC 2.5.1.3), encoded by NODE_2_21352_24102.

thiamine diphosphate biosynthesis I (E. coli)
- 4-Methyl-5--2-phosphoethyl-thiazole + 4-Amino-2-methyl-5-diphosphomethylpyrimidine => PPi + Thiamine phosphate in the cytosol. 2-methyl-4-amino-5-hydroxymethylpyrimidine-diphosphate:4-methyl-5-(2-phosphoethyl)-thiazole 2-methyl-4-aminopyridine-5-methenyltransferase (EC 2.5.1.3), encoded by NODE_2_21352_24102.
- H+ + 4-Amino-2-methyl-5-diphosphomethylpyrimidine + 2-(2-Carboxy-4-methylthiazol-5-yl)ethyl phosphate => CO2 + PPi + Thiamine phosphate in the cytosol. thiamine-phosphate diphosphorylase (EC 2.5.1.3), encoded by NODE_2_21352_24102.

thiamine diphosphate biosynthesis III (Staphylococcus)
- 4-Methyl-5--2-phosphoethyl-thiazole + 4-Amino-2-methyl-5-diphosphomethylpyrimidine => PPi + Thiamine phosphate in the cytosol. 2-methyl-4-amino-5-hydroxymethylpyrimidine-diphosphate:4-methyl-5-(2-phosphoethyl)-thiazole 2-methyl-4-aminopyridine-5-methenyltransferase (EC 2.5.1.3), encoded by NODE_2_21352_24102.
- H+ + 4-Amino-2-methyl-5-diphosphomethylpyrimidine + 2-(2-Carboxy-4-methylthiazol-5-yl)ethyl phosphate => CO2 + PPi + Thiamine phosphate in the cytosol. thiamine-phosphate diphosphorylase (EC 2.5.1.3), encoded by NODE_2_21352_24102.

thiamine diphosphate biosynthesis IV (eukaryotes)
- 4-Methyl-5--2-phosphoethyl-thiazole + 4-Amino-2-methyl-5-diphosphomethylpyrimidine => PPi + Thiamine phosphate in the cytosol. 2-methyl-4-amino-5-hydroxymethylpyrimidine-diphosphate:4-methyl-5-(2-phosphoethyl)-thiazole 2-methyl-4-aminopyridine-5-methenyltransferase (EC 2.5.1.3), encoded by NODE_2_21352_24102.
- H+ + 4-Amino-2-methyl-5-diphosphomethylpyrimidine + 2-(2-Carboxy-4-methylthiazol-5-yl)ethyl phosphate => CO2 + PPi + Thiamine phosphate in the cytosol. thiamine-phosphate diphosphorylase (EC 2.5.1.3), encoded by NODE_2_21352_24102.

galactitol degradation
- ATP + D-Tagatose 6-phosphate => H+ + ADP + D-Tagatose 1,6-biphosphate in the cytosol. ATP:D-tagatose-6-phosphate 1-phosphotransferase (EC 2.7.1.11), no gene assigned.

lactose and galactose degradation I
- ATP + D-Tagatose 6-phosphate => H+ + ADP + D-Tagatose 1,6-biphosphate in the cytosol. ATP:D-tagatose-6-phosphate 1-phosphotransferase (EC 2.7.1.11), no gene assigned.
- H2O + Lactose-6-phosphate => beta-D-Glucose + 6-Phospho-D-galactose in the cytosol. Lactose 6-phosphate 6-phosphogalactohydrolase (EC 3.2.1.85), encoded by NODE_1_227324_228697.

fructose degradation
- ATP + D-Tagatose 6-phosphate => H+ + ADP + D-Tagatose 1,6-biphosphate in the cytosol. ATP:D-tagatose-6-phosphate 1-phosphotransferase (EC 2.7.1.11), no gene assigned.

N-acetyl-D-galactosamine degradation
- ATP + D-Tagatose 6-phosphate => H+ + ADP + D-Tagatose 1,6-biphosphate in the cytosol. ATP:D-tagatose-6-phosphate 1-phosphotransferase (EC 2.7.1.11), no gene assigned.

D-galactosamine and N-acetyl-D-galactosamine degradation
- ATP + D-Tagatose 6-phosphate => H+ + ADP + D-Tagatose 1,6-biphosphate in the cytosol. ATP:D-tagatose-6-phosphate 1-phosphotransferase (EC 2.7.1.11), no gene assigned.

D-arabinose degradation I
- ATP + L-Fuculose => H+ + ADP + L-Fuculose1-phosphate in the cytosol. ATP:L-fuculose 1-phosphotransferase (EC 2.7.1.51), encoded by NODE_3_35348_33765.

fucose degradation
- ATP + L-Fuculose => H+ + ADP + L-Fuculose1-phosphate in the cytosol. ATP:L-fuculose 1-phosphotransferase (EC 2.7.1.51), encoded by NODE_3_35348_33765.

L-carnitine biosynthesis
- H2O + NAD + 4-Trimethylammoniobutanal <=> 2 H+ + NADH + gamma-butyrobetaine in the cytosol. 4-Trimethylammoniobutanal:NAD+ 1-oxidoreductase (EC 1.2.1.3, 1.1.1.70), encoded by NODE_2_449791_447245.

4-nitrotoluene degradation I
- H2O + NAD + Protocatechuatealdehyde <=> 2 H+ + NADH + Homoprotocatechuate in the cytosol. 3,4-Dihydroxyphenylacetaldehyde:NAD+ oxidoreductase (EC 1.2.1.3, 1.1.1.70), encoded by NODE_2_449791_447245.

p-cymene degradation to p-cumate
- H2O + NAD + Protocatechuatealdehyde <=> 2 H+ + NADH + Homoprotocatechuate in the cytosol. 3,4-Dihydroxyphenylacetaldehyde:NAD+ oxidoreductase (EC 1.2.1.3, 1.1.1.70), encoded by NODE_2_449791_447245.

(-)-dehydrodiconiferyl alcohol degradation
- H2O + NAD + Protocatechuatealdehyde <=> 2 H+ + NADH + Homoprotocatechuate in the cytosol. 3,4-Dihydroxyphenylacetaldehyde:NAD+ oxidoreductase (EC 1.2.1.3, 1.1.1.70), encoded by NODE_2_449791_447245.

L-proline degradation I
- L-Glutamate5-semialdehyde => H+ + H2O + 1-Pyrroline-5-carboxylate in the cytosol. L-glutamate 5-semialdehyde dehydratase (spontaneous), no gene assigned.
- L-Proline + Ubiquinone-8 => H+ + 1-Pyrroline-5-carboxylate + Ubiquinol-8 in the cytosol. proline oxidase (EC 1.5.1.2), encoded by NODE_1_450162_450959.

ethylene biosynthesis II (microbes)
- L-Glutamate5-semialdehyde => H+ + H2O + 1-Pyrroline-5-carboxylate in the cytosol. L-glutamate 5-semialdehyde dehydratase (spontaneous), no gene assigned.

indolmycin biosynthesis
- L-Glutamate5-semialdehyde => H+ + H2O + 1-Pyrroline-5-carboxylate in the cytosol. L-glutamate 5-semialdehyde dehydratase (spontaneous), no gene assigned.

phytate degradation I
- H2O + Phytate => H+ + Phosphate + Inositol 1,2,3,5,6-pentakisphosphate in the cytosol. myo-inositol-hexakisphosphate 4-phosphohydrolase (EC 3.1.3.26), encoded by NODE_1_578270_579703 or NODE_1_1124931_1123468.
- H2O + Phytate => 6 H+ + Phosphate + (1R,2R,3S,4R,5S,6S)-6-hydroxycyclohexane-1,2,3,4,5-pentayl pentakis(phosphate) in the cytosol. myo-inositol-hexakisphosphate 4-phosphohydrolase (EC 3.1.3.26), encoded by NODE_1_578270_579703 or NODE_1_1124931_1123468.

phytate degradation II
- H2O + Phytate => H+ + Phosphate + Inositol 1,2,3,5,6-pentakisphosphate in the cytosol. myo-inositol-hexakisphosphate 4-phosphohydrolase (EC 3.1.3.26), encoded by NODE_1_578270_579703 or NODE_1_1124931_1123468.

D-myo-inositol (1,3,4)-trisphosphate biosynthesis
- H2O + Phytate => H+ + Phosphate + Inositol 1,2,3,5,6-pentakisphosphate in the cytosol. myo-inositol-hexakisphosphate 4-phosphohydrolase (EC 3.1.3.26), encoded by NODE_1_578270_579703 or NODE_1_1124931_1123468.

tetrahydromethanopterin biosynthesis
- Dihydroneopterin => Glycolaldehyde + 6-hydroxymethyl dihydropterin in the cytosol. 2-amino-4-hydroxy-6-(D-erythro-1,2,3-trihydroxypropyl)-7,8-dihydropteridine glycolaldehyde-lyase (EC 4.1.2.25), no gene assigned.

6-hydroxymethyl-dihydropterin diphosphate biosynthesis II (Methanocaldococcus)
- Dihydroneopterin => Glycolaldehyde + 6-hydroxymethyl dihydropterin in the cytosol. 2-amino-4-hydroxy-6-(D-erythro-1,2,3-trihydroxypropyl)-7,8-dihydropteridine glycolaldehyde-lyase (EC 4.1.2.25), no gene assigned.

6-hydroxymethyl-dihydropterin diphosphate biosynthesis III (Chlamydia)
- Dihydroneopterin => Glycolaldehyde + 6-hydroxymethyl dihydropterin in the cytosol. 2-amino-4-hydroxy-6-(D-erythro-1,2,3-trihydroxypropyl)-7,8-dihydropteridine glycolaldehyde-lyase (EC 4.1.2.25), no gene assigned.

morphine biosynthesis
- NAD + Morphine <=> H+ + NADH + Morphinone in the cytosol. morphine:NAD+ 6-oxidoreductase (EC 1.1.1.218), encoded by NODE_1_1231069_1231884 or NODE_2_317929_317099 or NODE_3_6616_5789.
- NADP + Morphine <=> H+ + NADPH + Morphinone in the cytosol. morphine:NAD(P)+ 6-oxidoreductase (EC 1.1.1.218), encoded by NODE_1_1231069_1231884 or NODE_2_317929_317099 or NODE_3_6616_5789.

anthranilate degradation II (aerobic)
- 2 H+ + 2 NADH + O2 + Anthranilyl-CoA => H2O + 2 NAD + 2-Amino-5-oxo-cyclohex-1-enecarboxy-CoA in the cytosol. anthranilyl-CoA,NADH:oxygen oxidoreductase (de-aromatizing) (EC 1.14.13.40), encoded by NODE_1_47690_48820.
- 2 H+ + 2 NADPH + O2 + Anthranilyl-CoA => H2O + 2 NADP + 2-Amino-5-oxo-cyclohex-1-enecarboxy-CoA in the cytosol. anthranilyl-CoA,NADH:oxygen oxidoreductase (de-aromatizing) (EC 1.14.13.40), encoded by NODE_1_47690_48820.

L-arginine degradation II (AST pathway)
- 2-Oxoglutarate + N2-Succinyl-L-ornithine <=> L-Glutamate + N-Succinyl-L-glutamate 5-semialdehyde in the cytosol. N2-succinyl-L-ornithine:2-oxoglutarate 5-aminotransferase (EC 2.6.1.81), encoded by NODE_1_272704_273924.

2-methylcitrate cycle I
- Methylisocitrate <=> H2O + cis-2-Methylaconitate in the cytosol. (2S,3R)-3-Hydroxybutane-1,2,3-tricarboxylate hydro-lyase (EC 4.2.1.99), encoded by NODE_1_1111745_1109076.

2-methylcitrate cycle II
- Methylisocitrate <=> H2O + cis-2-Methylaconitate in the cytosol. (2S,3R)-3-Hydroxybutane-1,2,3-tricarboxylate hydro-lyase (EC 4.2.1.99), encoded by NODE_1_1111745_1109076.

gliotoxin biosynthesis
- H2O + LTD4 <=> Glycine + LTE4 in the cytosol. rxn03427 (EC 3.4.13.19), encoded by NODE_3_250002_248458 or NODE_3_206020_204407.

cyclohexanol degradation
- H2O + NADP + 6-Oxohexanoate <=> 2 H+ + NADPH + Adipate in the cytosol. 6-Oxohexanoate:NADP oxidoreductase (EC 1.2.1.4), no gene assigned.

nylon-6 oligomer degradation
- H2O + NADP + 6-Oxohexanoate <=> 2 H+ + NADPH + Adipate in the cytosol. 6-Oxohexanoate:NADP oxidoreductase (EC 1.2.1.4), no gene assigned.

di-trans,poly-cis-undecaprenyl phosphate biosynthesis
- H2O + Bactoprenyl diphosphate => 2 H+ + Phosphate + Undecaprenylphosphate in the cytosol. Undecaprenyl-diphosphate phosphohydrolase (EC 3.6.1.27), encoded by NODE_1_844729_843926.

taurine degradation I
- Pyruvate + Taurine <=> L-Alanine + Sulfoacetaldehyde in the cytosol. taurine:pyruvate aminotransferase (EC 2.6.1.77), encoded by NODE_3_438873_437614.

flavin biosynthesis II (archaea)
- 3 H2O + GTP => 2 H+ + 2 Phosphate + 2-Amino-5-formylamino-6-(5-phosphoribosylamino)pyrimidin-4(3H)-one in the cytosol. GTP 8,9-hydrolase (phosphate-forming) (EC 3.5.4.29), encoded by NODE_2_335832_335236.
- H2O + 2-Amino-5-formylamino-6-(5-phosphoribosylamino)pyrimidin-4(3H)-one => 2 H+ + Formate + 2,5-Diamino-6-(5'-phosphoribosylamino)-4-pyrimidineone in the cytosol. 2-amino-5-formylamino-6-(5-phospho-D-ribosylamino)pyrimidin-4(3H)-one amidohydrolase (EC 3.5.1.102), encoded by NODE_2_147960_147211.

pyridoxal 5'-phosphate biosynthesis II
- L-Glutamine + Glyceraldehyde3-phosphate + D-Ribulose5-phosphate => H+ + 3 H2O + Phosphate + L-Glutamate + Pyridoxal phosphate in the cytosol. Pyridoxal 5-phosphate synthase (EC 4.3.3.6), encoded by NODE_1_154006_154878 and NODE_1_154974_155543.

ophiobolin F biosynthesis
- Isopentenyldiphosphate + Geranylgeranyl diphosphate => H+ + PPi + pendp in the cytosol. geranylgeranyl-diphosphate:isopentenyl-diphosphate transtransferase (EC 2.5.1.81), encoded by NODE_1_1038745_1039707.

stellatic acid biosynthesis
- Isopentenyldiphosphate + Geranylgeranyl diphosphate => H+ + PPi + pendp in the cytosol. geranylgeranyl-diphosphate:isopentenyl-diphosphate transtransferase (EC 2.5.1.81), encoded by NODE_1_1038745_1039707.

candicidin biosynthesis
- Acetyl-CoA + carboxybiotin => Malonyl-CoA + BIOT in the cytosol. Acetyl-CoA carbon-dioxide ligase (EC 2.1.3.15), encoded by NODE_2_512646_510829.
- Acetyl-CoA + Carboxybiotin-carboxyl-carrier protein => Malonyl-CoA + Holo-[carboxylase] in the cytosol. Acetyl-CoA:carbon-dioxide ligase (ADP-forming) (EC 2.1.3.15), encoded by NODE_2_512646_510829.

fatty acid biosynthesis (plant mitochondria)
- Malonyl-CoA + ACP => CoA + Malonyl-acyl-carrierprotein- in the cytosol. Malonyl-CoA:[acyl-carrier-protein] S-malonyltransferase (EC 2.3.1.86), encoded by NODE_2_509040_499525.

mupirocin biosynthesis
- Malonyl-CoA + ACP => CoA + Malonyl-acyl-carrierprotein- in the cytosol. Malonyl-CoA:[acyl-carrier-protein] S-malonyltransferase (EC 2.3.1.86), encoded by NODE_2_509040_499525.

bryostatin biosynthesis
- Malonyl-CoA + ACP => CoA + Malonyl-acyl-carrierprotein- in the cytosol. Malonyl-CoA:[acyl-carrier-protein] S-malonyltransferase (EC 2.3.1.86), encoded by NODE_2_509040_499525.

pederin biosynthesis
- Malonyl-CoA + ACP => CoA + Malonyl-acyl-carrierprotein- in the cytosol. Malonyl-CoA:[acyl-carrier-protein] S-malonyltransferase (EC 2.3.1.86), encoded by NODE_2_509040_499525.

L-glutamate biosynthesis V
- 2 H+ + 2-Oxoglutarate + L-Glutamine + 2 Reducedferredoxin => 2 L-Glutamate + 2 Oxidizedferredoxin in the cytosol. L-Glutamate:ferredoxin oxidoreductase (transaminating) (EC 1.4.7.1), encoded by NODE_1_571859_576352.

photosynthesis light reactions
- H+ + NADP + 2 Reducedferredoxin => NADPH + 2 Oxidizedferredoxin in the cytosol. Ferredoxin:NADP+ oxidoreductase (EC 1.18.1.2, 1.6.7.1), encoded by NODE_3_345580_344198.

D-myo-inositol (1,4,5)-trisphosphate biosynthesis
- L-Inositol + CDP-diacylglycerol => H+ + CMP + 1-Phosphatidyl-myo-inositol in the cytosol. CDPdiacylglycerol:myo-inositol 3-phosphatidyltransferase (EC 2.7.8.11), encoded by NODE_1_1095336_1094704.

3-phosphoinositide biosynthesis
- L-Inositol + CDP-diacylglycerol => H+ + CMP + 1-Phosphatidyl-myo-inositol in the cytosol. CDPdiacylglycerol:myo-inositol 3-phosphatidyltransferase (EC 2.7.8.11), encoded by NODE_1_1095336_1094704.

phosphatidylinositol biosynthesis II (eukaryotes)
- L-Inositol + CDP-diacylglycerol => H+ + CMP + 1-Phosphatidyl-myo-inositol in the cytosol. CDPdiacylglycerol:myo-inositol 3-phosphatidyltransferase (EC 2.7.8.11), encoded by NODE_1_1095336_1094704.

L-selenocysteine biosynthesis I (bacteria)
- ATP + L-Serine + tRNA(Ser) <=> 2 H+ + AMP + PPi + L-Seryl-tRNA(Ser) in the cytosol. L-Serine:tRNA(Ser) ligase (AMP-forming) (EC 6.1.1.11), encoded by NODE_2_394841_393573.

L-selenocysteine biosynthesis II (archaea and eukaryotes)
- ATP + L-Serine + tRNA(Ser) <=> 2 H+ + AMP + PPi + L-Seryl-tRNA(Ser) in the cytosol. L-Serine:tRNA(Ser) ligase (AMP-forming) (EC 6.1.1.11), encoded by NODE_2_394841_393573.

queuosine biosynthesis
- Base Q + tRNA guanine <=> H+ + Guanine + tRNA queuine in the cytosol. tRNA-guanine:queuine tRNA-ribosyltransferase (EC 2.4.2.29), encoded by NODE_3_362156_363313.

queuosine biosynthesis III (queuosine salvage)
- Base Q + tRNA guanine <=> H+ + Guanine + tRNA queuine in the cytosol. tRNA-guanine:queuine tRNA-ribosyltransferase (EC 2.4.2.29), encoded by NODE_3_362156_363313.

L-cysteine biosynthesis II (tRNA-dependent)
- H2O + N-Substituted aminoacyl-tRNA <=> H+ + tRNA + N-Substituted amino acid in the cytosol. Aminoacyl-tRNA aminoacylhydrolase (EC 3.1.1.29), encoded by NODE_1_311827_312423.

tetrapyrrole biosynthesis I (from glutamate)
- ATP + L-Glutamate + tRNA-Glu => H+ + AMP + PPi + L-Glutamyl-tRNA-Glu in the cytosol. L-Glutamate:tRNA(Glu) ligase (AMP-forming) (EC 6.1.1.24), encoded by NODE_1_203614_199892 or NODE_3_238880_237363.

EXO-GALACTAN DEG
- H2O + Galactan => 2 Galactose in the extracellular space. Galactan galactohydrolase (EC 3.2.1.145), encoded by NODE_2_654152_650319.

polymyxin resistance
- H+ + Undecaprenylphosphate + UDP-L-Ara4FN <=> UDP + Undecaprenyl phosphate alpha-L-Ara4FN in the cytosol. UDP-4-deoxy-4-formamido-L-arabinose:undecaprenyl-phosphate 4-deoxy-4-formamido-L-arabinosyltransferase (EC 2.4.2.53, 2.7.8.30), encoded by NODE_2_603746_604654.

L-ascorbate biosynthesis I (L-galactose pathway)
- NAD + L-Galactose <=> H+ + NADH + L-Galactono-1,4-lactone in the cytosol. L-galactose:NAD+ 1-oxidoreductase (EC 1.1.1.316), encoded by NODE_1_601041_601994.

4-amino-2-methyl-5-diphosphomethylpyrimidine biosynthesis
- H2O + NAD + AIR => 4 H+ + NADH + 2 Formate + 4-Amino-5-phosphomethyl-2-methylpyrimidine in the cytosol. 4-amino-2-methyl-5-phosphomethylpyrimidine synthetase (EC 4.1.99.17), encoded by NODE_2_21352_24102.
- S-Adenosyl-L-methionine + AIR => 2 H+ + L-Methionine + Formate + 4-Amino-5-phosphomethyl-2-methylpyrimidine + CO + 5'-Deoxyadenosine in the cytosol. thiC (gene name) (EC 4.1.99.17), encoded by NODE_2_21352_24102.

glycogen biosynthesis II (from UDP-D-Glucose)
- branching glycogen => Glycogen in the cytosol. 1,4-alpha-glucan branching enzyme (glycogen -> bglycogen) (EC 2.4.1.18), encoded by NODE_1_343318_341132.
- Amylose <=> Glycogen in the cytosol. 1,4-alpha-glucan branching enzyme (EC 2.4.1.18), encoded by NODE_1_343318_341132.

D-galactarate degradation I
- ATP + Glycerate => H+ + ADP + 2-Phospho-D-glycerate in the cytosol. ATP:(R)-glycerate 2-phosphotransferase (EC 2.7.1.31), encoded by NODE_1_562303_563418.

D-glucarate degradation I
- ATP + Glycerate => H+ + ADP + 2-Phospho-D-glycerate in the cytosol. ATP:(R)-glycerate 2-phosphotransferase (EC 2.7.1.31), encoded by NODE_1_562303_563418.

2-O-alpha-mannosyl-D-glycerate degradation
- ATP + Glycerate => H+ + ADP + 2-Phospho-D-glycerate in the cytosol. ATP:(R)-glycerate 2-phosphotransferase (EC 2.7.1.31), encoded by NODE_1_562303_563418.

2-deoxy-D-ribose degradation II
- ATP + Glycerate => H+ + ADP + 2-Phospho-D-glycerate in the cytosol. ATP:(R)-glycerate 2-phosphotransferase (EC 2.7.1.31), encoded by NODE_1_562303_563418.

pyruvate to cytochrome bo oxidase electron transfer
- Pyruvate + H2O + Ubiquinone-8 => CO2 + Acetate + Ubiquinol-8 in the cytosol. pyruvic (cytochrome b1) dehydrogenase (EC 1.2.5.1, 1.2.2.2), encoded by NODE_3_59303_61042.

pyruvate to cytochrome bd oxidase electron transfer
- Pyruvate + H2O + Ubiquinone-8 => CO2 + Acetate + Ubiquinol-8 in the cytosol. pyruvic (cytochrome b1) dehydrogenase (EC 1.2.5.1, 1.2.2.2), encoded by NODE_3_59303_61042.

acetoin degradation
- NAD + CoA + ACTN => H+ + NADH + Acetyl-CoA + Acetaldehyde in the cytosol. acetyl-CoA:acetoin O-acetyltransferase (EC 2.3.1.190), encoded by NODE_1_258331_256850.

L-arginine degradation IX (arginine:pyruvate transaminase pathway)
- Pyruvate + L-Arginine <=> L-Alanine + 2-Oxo-5-guanidinopentanoate in the cytosol. L-arginine:pyruvate aminotransferase (EC 2.6.1.84), encoded by NODE_2_529718_528534 or NODE_3_447670_446567.

proline to cytochrome bo oxidase electron transfer
- L-Proline + Ubiquinone-8 => H+ + 1-Pyrroline-5-carboxylate + Ubiquinol-8 in the cytosol. proline oxidase (EC 1.5.1.2), encoded by NODE_1_450162_450959.

(5R)-carbapenem carboxylate biosynthesis
- L-Proline + Ubiquinone-8 => H+ + 1-Pyrroline-5-carboxylate + Ubiquinol-8 in the cytosol. proline oxidase (EC 1.5.1.2), encoded by NODE_1_450162_450959.

trans-4-hydroxy-L-proline degradation I
- 2-Oxoglutarate + (2S,4R)-2-amino-4-hydroxypentanedioate <=> L-Glutamate + (2R)-2-hydroxy-4-oxopentanedioate in the cytosol. L-erythro-4-Hydroxyglutamate:2-oxoglutarate aminotransferase (EC 2.6.1.1), encoded by NODE_2_529718_528534 or NODE_3_447652_446558.

conversion of succinate to propanoate
- H+ + L-methylmalonyl-CoA => CO2 + Propionyl-CoA in the cytosol. methylmalonyl-CoA carboxy-lyase (EC 7.2.4.3, 4.1.1.41), encoded by NODE_2_510554_509082.

tetracenomycin C biosynthesis
- H+ + L-methylmalonyl-CoA => CO2 + Propionyl-CoA in the cytosol. methylmalonyl-CoA carboxy-lyase (EC 7.2.4.3, 4.1.1.41), encoded by NODE_2_510554_509082.

[2Fe-2S] iron-sulfur cluster biosynthesis
- L-Cysteine + a [ThiI sulfur-carrier protein]-L-cysteine => L-Alanine + a ThiI persulfide in the cytosol. RXN-9787 (EC 2.8.1.7), encoded by NODE_1_535289_536542 or NODE_1_1134369_1133248.
- 2 Reducedferredoxin + a ThiI persulfide + Adenylated-ThiS-Proteins => AMP + 2 Oxidizedferredoxin + a [ThiI sulfur-carrier protein]-L-cysteine + C-terminal Gly-NH-CH(2)-C(O)SH residue in the cytosol. RXN-9788 (EC 2.8.1.7), encoded by NODE_1_535289_536542 or NODE_1_1134369_1133248.

bis(guanylyl molybdopterin) cofactor sulfurylation
- L-Cysteine + a [ThiI sulfur-carrier protein]-L-cysteine => L-Alanine + a ThiI persulfide in the cytosol. RXN-9787 (EC 2.8.1.7), encoded by NODE_1_535289_536542 or NODE_1_1134369_1133248.
- 2 Reducedferredoxin + a ThiI persulfide + Adenylated-ThiS-Proteins => AMP + 2 Oxidizedferredoxin + a [ThiI sulfur-carrier protein]-L-cysteine + C-terminal Gly-NH-CH(2)-C(O)SH residue in the cytosol. RXN-9788 (EC 2.8.1.7), encoded by NODE_1_535289_536542 or NODE_1_1134369_1133248.

cytidylyl molybdenum cofactor sulfurylation
- L-Cysteine + a [ThiI sulfur-carrier protein]-L-cysteine => L-Alanine + a ThiI persulfide in the cytosol. RXN-9787 (EC 2.8.1.7), encoded by NODE_1_535289_536542 or NODE_1_1134369_1133248.
- 2 Reducedferredoxin + a ThiI persulfide + Adenylated-ThiS-Proteins => AMP + 2 Oxidizedferredoxin + a [ThiI sulfur-carrier protein]-L-cysteine + C-terminal Gly-NH-CH(2)-C(O)SH residue in the cytosol. RXN-9788 (EC 2.8.1.7), encoded by NODE_1_535289_536542 or NODE_1_1134369_1133248.

5,6-dimethylbenzimidazole biosynthesis II (anaerobic)
- NADH + S-Adenosyl-L-methionine + AIR => H+ + Phosphate + NAD + L-Methionine + NH3 + Formate + 5'-Deoxyadenosine + 5-hydroxybenzimidazole in the cytosol. 5-hydroxybenzimidazole synthase (EC 4.1.99.23), encoded by NODE_2_21352_24102.

PWY-8095
- NADH + S-Adenosyl-L-methionine + AIR => H+ + Phosphate + NAD + L-Methionine + NH3 + Formate + 5'-Deoxyadenosine + 5-hydroxybenzimidazole in the cytosol. 5-hydroxybenzimidazole synthase (EC 4.1.99.23), encoded by NODE_2_21352_24102.

PWY-8096
- NADH + S-Adenosyl-L-methionine + AIR => H+ + Phosphate + NAD + L-Methionine + NH3 + Formate + 5'-Deoxyadenosine + 5-hydroxybenzimidazole in the cytosol. 5-hydroxybenzimidazole synthase (EC 4.1.99.23), encoded by NODE_2_21352_24102.

PWY-8097
- NADH + S-Adenosyl-L-methionine + AIR => H+ + Phosphate + NAD + L-Methionine + NH3 + Formate + 5'-Deoxyadenosine + 5-hydroxybenzimidazole in the cytosol. 5-hydroxybenzimidazole synthase (EC 4.1.99.23), encoded by NODE_2_21352_24102.

brassinolide biosynthesis II
- NAD + Isolithocholate <=> H+ + NADH + 3-Oxo-5beta-cholanate in the cytosol. 3beta-hydroxycholanate 3-dehydrogenase (NAD+) forming isoLCA (EC 1.1.1.391), encoded by NODE_1_1231054_1231875 or NODE_2_317929_317099.
- NAD + 3beta,12alpha-dihydroxy-5beta-cholan-24-oate <=> H+ + NADH + (5beta,12alpha)-12-hydroxy-3-oxocholan-24-oate in the cytosol. 3beta-hydroxycholanate 3-dehydrogenase (NAD+) forming isoDCA (EC 1.1.1.391), encoded by NODE_1_1231054_1231875 or NODE_2_317929_317099.

brassinolide biosynthesis I
- NAD + Isolithocholate <=> H+ + NADH + 3-Oxo-5beta-cholanate in the cytosol. 3beta-hydroxycholanate 3-dehydrogenase (NAD+) forming isoLCA (EC 1.1.1.391), encoded by NODE_1_1231054_1231875 or NODE_2_317929_317099.
- NAD + 3beta,12alpha-dihydroxy-5beta-cholan-24-oate <=> H+ + NADH + (5beta,12alpha)-12-hydroxy-3-oxocholan-24-oate in the cytosol. 3beta-hydroxycholanate 3-dehydrogenase (NAD+) forming isoDCA (EC 1.1.1.391), encoded by NODE_1_1231054_1231875 or NODE_2_317929_317099.

ISOBILE-BIOSYN
- NAD + Isolithocholate <=> H+ + NADH + 3-Oxo-5beta-cholanate in the cytosol. 3beta-hydroxycholanate 3-dehydrogenase (NAD+) forming isoLCA (EC 1.1.1.391), encoded by NODE_1_1231054_1231875 or NODE_2_317929_317099.
- NAD + 3beta,12alpha-dihydroxy-5beta-cholan-24-oate <=> H+ + NADH + (5beta,12alpha)-12-hydroxy-3-oxocholan-24-oate in the cytosol. 3beta-hydroxycholanate 3-dehydrogenase (NAD+) forming isoDCA (EC 1.1.1.391), encoded by NODE_1_1231054_1231875 or NODE_2_317929_317099.

sulfoquinovose degradation I
- 6-deoxy-6-sulfo-D-glucopyranose <=> 6-deoxy-6-sulfo-D-fructofuranose in the cytosol. sulfoquinovose isomerase (EC 5.3.1.31), encoded by NODE_1_242029_243201.

2FLHYD
- H2O [cytosol] + ATP [cytosol] + 2-Fucosyllactose-e0 [extracellular space] => H+ [cytosol] + ADP [cytosol] + Phosphate [cytosol] + 2-Fucosyllactose-c0 [cytosol]. 2-Fucosyllactose ABC transporter, encoded by (NODE_1_119430_120284 or NODE_2_391042_390074 or NODE_3_15459_14602) and NODE_2_392549_391236 and NODE_2_390071_389124.

trehalose biosynthesis V
- H2O + Glycogen => Maltose + Amylotriose in the extracellular space. debranching enzyme, glycogen α-1,6-glucanohydrolase (EC 3.2.1.68), encoded by NODE_1_362924_365002 or NODE_2_451852_453762.